AGORA2 Escherichia coli CFT073: Glutamate metabolism
Organism: Escherichia coli CFT073
12 reactions and 21 genes.

- D-Glutamate ⇌ 5-Oxo-D-proline + H2O in the cytosol. D-Glutamate hydro-lyase (cyclizing), encoded by C_RS14835.
- D-Glutamate ⇌ L-glutamate in the cytosol. glutamate racemase (EC 5.1.1.3), encoded by 199310.4.4630.peg.
- 4-Aminobutanoate + 2-Oxoglutarate ⇌ L-glutamate + Succinic semialdehyde in the cytosol. 4-aminobutyrate transaminase (EC 2.6.1.19), encoded by C_RS15265.
- 2-Oxoglutarate + L-alanine ⇌ L-glutamate + Pyruvate in the cytosol. L-Alanine Transaminase (EC 2.6.1.2), encoded by 199310.4.2670.peg.
- ATP + L-glutamate + H+ ⇌ ADP + L-Glutamyl 1-phosphate in the cytosol. ATP:L-glutamate 1-phosphotransferase, encoded by C_RS16640 or WP_000111269.1.
- ATP + L-glutamate + Ammonium → ADP + L-glutamine + H+ + phosphate in the cytosol. Glutamine Synthetase (EC 6.3.1.2), encoded by 199310.4.4521_18.peg.
- L-glutamine + H2O → L-glutamate + Ammonium in the cytosol. glutaminase (EC 1.4.1.13, 1.4.7.1, 3.5.1.2, 3.5.1.38, 4.3.3.6, 6.3.4.2, 6.3.5.2, 6.3.5.4, 6.3.5.5), encoded by 199310.4.1813.peg or 199310.4.569.peg.
- L-glutamate + H+ → 4-Aminobutanoate + CO2 in the cytosol. Glutamate Decarboxylase (EC 4.1.1.15), encoded by (C_RS20450 or C_RS09015) or (WP_001295380.1 or WP_000671170.1 or WP_000978663.1 or C_RS21250).
- 2 L-glutamate + NADP+ ⇌ 2-Oxoglutarate + L-glutamine + H+ + NADPH in the cytosol. L-Glutamate:NADP+ oxidoreductase (transaminating) (EC 1.4.1.13), encoded by C_RS18835 and (C_RS14895 or C_RS18840).
- 2-Oxoglutarate + L-glutamine + H+ + NADH → 2 L-glutamate + NAD+ in the cytosol. glutamate synthase (NADH2) (EC 1.4.1.13), encoded by 199310.4.3741_1.peg or 199310.4.3742_2.peg.
- 1-Pyrroline-5-carboxylate + 2 H2O + NAD+ → L-glutamate + H+ + NADH in the cytosol. 1-pyrroline-5-carboxylate dehydrogenase (EC 1.5.1.12), encoded by C_RS05415.
- L-Glutamate 5-semialdehyde + H2O + NAD+ → L-glutamate + 2 H+ + NADH in the cytosol. 1-pyrroline-5-carboxylate dehydrogenase (EC 1.5.1.12), encoded by C_RS05415.

Genes: C_RS15265, 199310.4.2670.peg, C_RS16640, WP_000111269.1, 199310.4.4521_18.peg, C_RS20450, C_RS09015, WP_001295380.1, WP_000671170.1, WP_000978663.1, C_RS21250, C_RS14835, 199310.4.1813.peg, 199310.4.569.peg, C_RS18835, C_RS14895, C_RS18840, 199310.4.4630.peg, 199310.4.3741_1.peg, 199310.4.3742_2.peg, C_RS05415